Cardiolipin Biosynthesis CL(12:0/16:1(9Z)/16:1(9Z)/24:0) (PW007434)

Organism: Saccharomyces cerevisiae S288C
Source: YMDB

Proteins
Probable 1-acyl-sn-glycerol-3-phosphate acyltransferase (SLC1, YDL052C, P33333); Glycerol-3-phosphate O-acyltransferase 1 (GPT1, YBL011W, P32784); Glycerol-3-phosphate O-acyltransferase 2 (GPT2, YKR067W, P36148); Lysophospholipid acyltransferase (ALE1, YOR175C, Q08548); CDP-diacylglycerol--glycerol-3-phosphate 3-phosphatidyltransferase (PGS1, YCL004W, P25578); Phosphatidate cytidylyltransferase (CDS1, YBR029C, P38221); Cardiolipin synthase (CRD1, YDL142C, Q07560); Lipase 5 (TGL5, YOR081C, Q12043); Lipase 4 (TGL4, YKR089C, P36165); Phosphatidylglycerophosphatase GEP4, mitochondrial (GEP4, YHR100C, P38812); Taz1p (N1NWI7); Cld1p (N1P9W4); Mitochondrial distribution and morphology protein 35 (MDM35, YKL053C-A, O60200); Mitochondrial distribution and morphology protein 10 (MDM10, YAL010C, P18409); Maintenance of mitochondrial morphology protein 1 (MMM1, YLL006W, P41800); Mitochondrial distribution and morphology protein 34 (MDM34, YGL219C, P53083); Phosphatidate cytidylyltransferase, mitochondrial (TAM41, YGR046W, P53230); Protein UPS1, mitochondrial (UPS1, YLR193C, Q05776); Lysophosphatidic acid:oleoyl-CoA acyltransferase 1 (LOA1, YPR139C, Q06508); Mitochondrial distribution and morphology protein 12 (MDM12, YOL009C, Q92328)

Metabolites
Coenzyme A; Glycerol 3-phosphate; Pyrophosphate; LPA(16:0/0:0); Cytidine triphosphate; Palmityl-CoA; Dihydroxyacetone phosphate; Cytidine monophosphate; NADPH; NADP; hexadec-2-enoyl-CoA; palmitoyl-CoA; hydron; water; phosphate; PA(12:0/16:1(9Z)); PA(16:0/16:1(9Z)); CL(12:0/16:1(9Z)/16:1(9Z)/24:0); 1-MLCL(0:0/12:0/16:1(9Z)/16:1(9Z)); 2-MLCL(12:0/16:1(9Z)/16:1(9Z)/0:0); CDP-DG(12:0/16:1(9Z)); CDP-DG(16:1(9Z)/24:0); PGP(16:0/16:0); PG(16:0/16:0); Glycerone phosphate

Reactions of these enzymes among the pathway's metabolites
1. PA(12:0/16:1(9Z)) + Hydrogen Ion + Cytidine triphosphate => Pyrophosphate + CDP-DG(12:0/16:1(9Z)); enzyme: Phosphatidate cytidylyltransferase (CDS1), Phosphatidate cytidylyltransferase, mitochondrial (TAM41)
2. CDP-DG(12:0/16:1(9Z)) + Glycerol 3-phosphate => PGP(16:0/16:0) + Hydrogen Ion + Cytidine monophosphate; enzyme: CDP-diacylglycerol--glycerol-3-phosphate 3-phosphatidyltransferase (PGS1)
3. PGP(16:0/16:0) + water => phosphate + PG(16:0/16:0); enzyme: Phosphatidylglycerophosphatase GEP4, mitochondrial (GEP4)
4. PG(16:0/16:0) + CDP-DG(16:1(9Z)/24:0) => Cytidine monophosphate + Hydrogen Ion + CL(12:0/16:1(9Z)/16:1(9Z)/24:0); enzyme: Cardiolipin synthase (CRD1)
5. CL(12:0/16:1(9Z)/16:1(9Z)/24:0) => 1-MLCL(0:0/12:0/16:1(9Z)/16:1(9Z)); enzyme: Cld1p (N1P9W4)
6. 2-MLCL(12:0/16:1(9Z)/16:1(9Z)/0:0) => CL(12:0/16:1(9Z)/16:1(9Z)/24:0); enzyme: Taz1p (N1NWI7)